Riboflavin metabolism - Salmonella enterica subsp. enterica serovar Schwarzengrund
KEGG pathway sew00740
Organism: Salmonella enterica subsp. enterica serovar Schwarzengrund (Prokaryotes > Bacteria > Enterobacteria > Salmonella)
The steps and any description are KEGG's general ones. This genome's genes are matched to them by orthology.
Class: Metabolism > Metabolism of cofactors and vitamins

Riboflavin biosynthesis, plants and bacteria, GTP => riboflavin/FMN/FAD (module M00125, complete in this genome)
(1) GTP => 2,5-Diamino-6-(5-phospho-D-ribosylamino)pyrimidin-4(3H)-one. GTP + 4 H2O <=> Formate + 2,5-Diamino-6-(5-phospho-D-ribosylamino)pyrimidin-4(3H)-one + 2 Orthophosphate (R00425, EC 3.5.4.25). Catalysed by GTP cyclohydrolase II: ribA (SeSA_A1840).
(2) 2,5-Diamino-6-(5-phospho-D-ribosylamino)pyrimidin-4(3H)-one => 5-Amino-6-(5'-phosphoribosylamino)uracil. 2,5-Diamino-6-(5-phospho-D-ribosylamino)pyrimidin-4(3H)-one + H2O <=> 5-Amino-6-(5'-phosphoribosylamino)uracil + Ammonia (R03459, EC 3.5.4.26). Catalysed by diaminohydroxyphosphoribosylaminopyrimidine deaminase / 5-amino-6-(5-phosphoribosylamino)uracil reductase: ribD (SeSA_A0476).
(3) 5-Amino-6-(5'-phosphoribosylamino)uracil => 5-Amino-6-(5'-phospho-D-ribitylamino)uracil. 5-Amino-6-(5'-phospho-D-ribitylamino)uracil + NADP+ <=> 5-Amino-6-(5'-phosphoribosylamino)uracil + NADPH + H+ (R03458, EC 1.1.1.193). Catalysed by diaminohydroxyphosphoribosylaminopyrimidine deaminase / 5-amino-6-(5-phosphoribosylamino)uracil reductase: ribD.
(4) 5-Amino-6-(5'-phospho-D-ribitylamino)uracil => 5-Amino-6-(1-D-ribitylamino)uracil. 5-Amino-6-(5'-phospho-D-ribitylamino)uracil + H2O <=> 5-Amino-6-(1-D-ribitylamino)uracil + Orthophosphate (R07280, EC 3.1.3.104). Catalysed by FMN hydrolase / 5-amino-6-(5-phospho-D-ribitylamino)uracil phosphatase: SeSA_A1019; FMN hydrolase / 5-amino-6-(5-phospho-D-ribitylamino)uracil phosphatase: SeSA_A4160.
(5) New starting compound: D-Ribulose 5-phosphate => L-3,4-Dihydroxybutan-2-one 4-phosphate. D-Ribulose 5-phosphate <=> L-3,4-Dihydroxybutan-2-one 4-phosphate + Formate (R07281, EC 4.1.99.12). Catalysed by 3,4-dihydroxy 2-butanone 4-phosphate synthase: ribB (SeSA_A3383).
(6) 5-Amino-6-(1-D-ribitylamino)uracil + L-3,4-Dihydroxybutan-2-one 4-phosphate => 6,7-Dimethyl-8-(D-ribityl)lumazine. 5-Amino-6-(1-D-ribitylamino)uracil + L-3,4-Dihydroxybutan-2-one 4-phosphate <=> 6,7-Dimethyl-8-(D-ribityl)lumazine + 2 H2O + Orthophosphate (R04457, EC 2.5.1.78). Catalysed by 6,7-dimethyl-8-ribityllumazine synthase: ribH (SeSA_A0477).
(7) 6,7-Dimethyl-8-(D-ribityl)lumazine => Riboflavin. 2 6,7-Dimethyl-8-(D-ribityl)lumazine <=> Riboflavin + 5-Amino-6-(1-D-ribitylamino)uracil (R00066, EC 2.5.1.9). Catalysed by riboflavin synthase: ribE (SeSA_A1522).
(8) Riboflavin => FMN. ATP + Riboflavin <=> ADP + FMN (R00549, EC 2.7.1.26). Catalysed by riboflavin kinase / FMN adenylyltransferase: ribF (SeSA_A0049).
(9) FMN => FAD. ATP + FMN <=> Diphosphate + FAD (R00161, EC 2.7.7.2). Catalysed by riboflavin kinase / FMN adenylyltransferase: ribF.

Further reactions
FMN => Riboflavin. FMN + H2O <=> Riboflavin + Orthophosphate (R00548, EC 3.1.3.102, 3.1.3.2). Catalysed by acid phosphatase (class B): aphA (SeSA_A4498); acid phosphatase (class A): SeSA_A4589; FMN hydrolase / 5-amino-6-(5-phospho-D-ribitylamino)uracil phosphatase: SeSA_A1019; FMN hydrolase / 5-amino-6-(5-phospho-D-ribitylamino)uracil phosphatase: SeSA_A4160.
Riboflavin => Reduced riboflavin. Reduced riboflavin + NADP+ <=> Riboflavin + NADPH + H+ (R05707, EC 1.5.1.41). Catalysed by NAD(P)H-flavin reductase: SeSA_A4187.
FMN => Reduced FMN. Reduced FMN + NAD+ <=> FMN + NADH + H+ (R05705, EC 1.5.1.36, 1.5.1.41). Catalysed by flavin reductase (NADH): hpaC (SeSA_A1162); NAD(P)H-flavin reductase: SeSA_A4187.
Dimethylallyl phosphate + Reduced FMN => Prenylated FMNH2. Dimethylallyl phosphate + Reduced FMN <=> Prenylated FMNH2 + Orthophosphate (R11225, EC 2.5.1.129). Catalysed by flavin prenyltransferase: SeSA_A2586, kpdB (SeSA_A3071).
Riboflavin => Reduced riboflavin. Reduced riboflavin + NAD+ <=> Riboflavin + NADH + H+ (R09750, EC 1.5.1.36, 1.5.1.41). Catalysed by flavin reductase (NADH): hpaC; NAD(P)H-flavin reductase: SeSA_A4187.
FAD => FADH2. FADH2 + NAD+ <=> FAD + NADH + H+ (R09748, EC 1.5.1.36). Catalysed by flavin reductase (NADH): hpaC.
Dimethylallyl diphosphate => Dimethylallyl phosphate. Dimethylallyl diphosphate + H2O <=> Dimethylallyl phosphate + Orthophosphate (R12896, EC 3.6.1.-). Catalysed by ADP-ribose diphosphatase: SeSA_A3371; phosphatase NudJ: SeSA_A1314.
Prenol => Dimethylallyl phosphate. Prenol + ATP <=> Dimethylallyl phosphate + ADP (R12897, EC 2.7.1.-). Catalysed by hydroxyethylthiazole kinase: thiM (SeSA_A2383).

Modules complete in this genome
Riboflavin biosynthesis, plants and bacteria, GTP => riboflavin/FMN/FAD (M00125)
